One subsystem of The Consensus Genome-Scale Metabolic Model of Yeast (rpazuki/Organisms-Of-Interest), a genome-scale metabolic model of an organism or community that the file does not name: 21 reactions and 19 genes.

reaction | equation | compartment | EC | gene rule | PMID
galactokinase | ATP + D-galactose → ADP + alpha-D-galactose 1-phosphate + H+ | cytoplasm | 2.7.1.6 | YBR020W [Fusarium_graminearum@Seq_6870] | -
galactose-1-phosphate uridylyltransferase | alpha-D-galactose 1-phosphate + H+ + UTP → diphosphate + UDP-D-galactose | cytoplasm | 2.7.7.12 | YBR018C [Fusarium_graminearum@Seq_89] | -
UDPglucose 4-epimerase | UDP-D-glucose ⇌ UDP-D-galactose | cytoplasm | 5.1.3.2, 5.1.3.3 | YBR019C [Fusarium_graminearum@Seq_12713] | -
UDPglucose--hexose-1-phosphate uridylyltransferase | alpha-D-galactose 1-phosphate + UDP-D-glucose ⇌ D-glucose 1-phosphate + UDP-D-galactose | cytoplasm | 2.7.7.12 | YBR018C [Fusarium_graminearum@Seq_89] | -
phosphoglucomutase | D-glucose 6-phosphate ⇌ D-glucose 1-phosphate | cytoplasm | 5.4.2.2 | YKL127W [Fusarium_graminearum@Seq_9231] | 18042468, 8119301
UTP-glucose-1-phosphate uridylyltransferase | D-glucose 1-phosphate + H+ + UTP ⇌ diphosphate + UDP-D-glucose | cytoplasm | 2.7.7.9 | YKL035W [Fusarium_graminearum@Seq_4880] | 7588797
hexokinase (D-fructose:ATP) | ATP + D-fructose → ADP + D-fructose 6-phosphate + H+ | cytoplasm | 2.7.1.1 | YLR446W [Fusarium_graminearum@Seq_3809] or YGL253W [Fusarium_graminearum@Seq_4756] | -
glucose-6-phosphate isomerase | D-glucose 6-phosphate ⇌ D-fructose 6-phosphate | cytoplasm | 5.3.1.9 | YBR196C [Fusarium_graminearum@Seq_3700] | 8435847
glutamine-fructose-6-phosphate transaminase | D-fructose 6-phosphate + L-glutamine → alpha-D-glucosamine 6-phosphate + L-glutamate | cytoplasm | 2.6.1.16 | YKL104C [Fusarium_graminearum@Seq_5174] | 2656689
N-acetylglucosamine-6-phosphate synthase | acetyl-CoA + alpha-D-glucosamine 6-phosphate ⇌ coenzyme A + H+ + N-acetyl-D-glucosamine 6-phosphate | cytoplasm | 2.3.1.4 | YFL017C [Fusarium_graminearum@Seq_5033] or YFL017C [Fusarium_graminearum@Seq_7014] | 9867860
phosphoacetylglucosamine mutase | N-acetyl-D-glucosamine 6-phosphate ⇌ N-acetyl-alpha-D-glucosamine 1-phosphate | cytoplasm | 5.4.2.3 | YEL058W [Fusarium_graminearum@Seq_4685] | 8174553
UDP-N-acetylglucosamine diphosphorylase | H+ + N-acetyl-alpha-D-glucosamine 1-phosphate + UTP ⇌ diphosphate + UDP-N-acetyl-alpha-D-glucosamine | cytoplasm | 2.7.7.23 | YDL103C [Fusarium_graminearum@Seq_8686] | 16408321
chitin synthase | UDP-N-acetyl-alpha-D-glucosamine → chitin + H+ + UDP | cytoplasm | 2.4.1.16 | YNL192W [Fusarium_graminearum@Seq_12130] or YBR023C [Fusarium_graminearum@Seq_12245] or YNL192W [Fusarium_graminearum@Seq_3641] or YNL192W [Fusarium_graminearum@Seq_5130] or YNL192W [Fusarium_graminearum@Seq_9672] | 16408321
chitin deacetylase | chitin [cytoplasm] + H2O [cytoplasm] → acetate [cytoplasm] + chitosan [cell envelope] + H+ [cytoplasm] | several | 3.5.1.41 | YLR308W [Fusarium_graminearum@Seq_13066] or YLR308W [Fusarium_graminearum@Seq_7532] | -
phosphoglucosamine mutase | alpha-D-glucosamine 1-phosphate ⇌ alpha-D-glucosamine 6-phosphate | cytoplasm | 5.4.2.3 | YEL058W [Fusarium_graminearum@Seq_4685] | 8174553
mannose-6-phosphate isomerase | D-mannose 6-phosphate ⇌ D-fructose 6-phosphate | cytoplasm | 5.3.1.8 | YER003C [Fusarium_graminearum@Seq_5525] | -
hexokinase (D-glucose:ATP) | ATP + D-glucose → ADP + D-glucose 6-phosphate + H+ | cytoplasm | 2.7.1.1, 2.7.1.2 | YLR446W [Fusarium_graminearum@Seq_3809] or YDR516C [Fusarium_graminearum@Seq_6168] or YGL253W [Fusarium_graminearum@Seq_4756] | 6394965
hexokinase (D-mannose:ATP) | ATP + D-mannose → ADP + D-mannose 6-phosphate + H+ | cytoplasm | 2.7.1.1 | YLR446W [Fusarium_graminearum@Seq_3809] or YGL253W [Fusarium_graminearum@Seq_4756] | -
phosphomannomutase | D-mannose 1-phosphate ⇌ D-mannose 6-phosphate | cytoplasm | 5.4.2.8 | YFL045C [Fusarium_graminearum@Seq_8576] | -
mannose-1-phosphate guanylyltransferase | D-mannose 1-phosphate + GTP + H+ → diphosphate + GDP-alpha-D-mannose | cytoplasm | 2.7.7.13 | YDL055C [Fusarium_graminearum@Seq_4923] | -
phosphopentomutase | alpha-D-ribose 1-phosphate(2-) ⇌ ribose-5-phosphate | cytoplasm | 5.4.2.2, 5.4.2.7 | YKL127W [Fusarium_graminearum@Seq_9231] | -

Genes: YLR308W, YNL192W, YBR023C, YBR020W, YBR018C, YBR196C, YKL104C, YLR446W, YGL253W, YDR516C, YDL055C, YER003C, YFL017C, YEL058W, YKL127W, YFL045C, YDL103C, YBR019C, YKL035W

Subsystem: Amino sugar and nucleotide sugar metabolism